BiGGr 562_58460: Transport, Outer Membrane Porin (part 2 of 2)
Organism: Escherichia coli (genome 562.58460)
268 reactions and 9 genes.
The model file names no subsystems; reactions are grouped by the subsystem or pathway that their identifiers have in BiGG, VMH, KEGG or MetaCyc, so a group may be only a fragment of its pathway.

reaction | equation | compartment | EC | gene rule | PMID
N-Acetyl-D-glucosamine transport via diffusion (extracellular to periplasm) | N-acetyl-D-glucosamine [extracellular space] ⇌ N-acetyl-D-glucosamine [periplasm] | several | - | OEPKEBMM_03523 or OEPKEBMM_02786 or OEPKEBMM_02371 or OEPKEBMM_01445 | -
L-methionine transport via diffusion (extracellular to periplasm) | L-methionine [extracellular space] ⇌ L-methionine [periplasm] | several | - | OEPKEBMM_03523 or OEPKEBMM_02786 or OEPKEBMM_02371 or OEPKEBMM_01445 | -
mannitol transport via diffusion (extracellular to periplasm) | D-mannitol [extracellular space] ⇌ D-mannitol [periplasm] | several | - | OEPKEBMM_02371 or OEPKEBMM_01445 or OEPKEBMM_03523 or OEPKEBMM_02786 | -
glucose 6-phosphate transport via diffusion (extracellular to periplasm) | D-glucopyranose 6-phosphate(2-) [extracellular space] ⇌ D-glucopyranose 6-phosphate(2-) [periplasm] | several | - | OEPKEBMM_03523 or OEPKEBMM_02786 or OEPKEBMM_02371 or OEPKEBMM_01445 | -
sodium transport via diffusion (extracellular to periplasm) | sodium(1+) [extracellular space] ⇌ sodium(1+) [periplasm] | several | - | OEPKEBMM_03523 or OEPKEBMM_02786 or OEPKEBMM_02371 or OEPKEBMM_01445 | -
molybdate transport via diffusion (extracellular to periplasm) | molybdate [extracellular space] ⇌ molybdate [periplasm] | several | - | OEPKEBMM_03523 or OEPKEBMM_02786 or OEPKEBMM_02371 or OEPKEBMM_01445 | -
nickel transport via diffusion (extracellular to periplasm) | nickel(2+) [extracellular space] ⇌ nickel(2+) [periplasm] | several | - | OEPKEBMM_03523 or OEPKEBMM_02786 or OEPKEBMM_02371 or OEPKEBMM_01445 | -
Nicotinic acid transport via diffusion (extracellular to periplasm) | nicotinate [extracellular space] ⇌ nicotinate [periplasm] | several | - | OEPKEBMM_03523 or OEPKEBMM_02786 or OEPKEBMM_02371 or OEPKEBMM_01445 | -
ammonia transport via diffusion (extracellular to periplasm) | ammonium [extracellular space] ⇌ ammonium [periplasm] | several | - | OEPKEBMM_02371 or OEPKEBMM_01445 or OEPKEBMM_03523 or OEPKEBMM_02786 | -
hydrogen peroxide transport via diffusion (external) | hydrogen peroxide [extracellular space] ⇌ hydrogen peroxide [periplasm] | several | - | OEPKEBMM_03523 or OEPKEBMM_02786 or OEPKEBMM_02371 or OEPKEBMM_01445 | -
adenine transport via diffusion (extracellular to periplasm) | adenine [extracellular space] ⇌ adenine [periplasm] | several | - | OEPKEBMM_03523 or OEPKEBMM_02786 or OEPKEBMM_02371 or OEPKEBMM_01445 | -
arsenite transport via diffusion (extracellular to periplasm) | arsenite(3-) [extracellular space] ⇌ arsenite(3-) [periplasm] | several | - | OEPKEBMM_03523 or OEPKEBMM_02786 or OEPKEBMM_02371 or OEPKEBMM_01445 | -
agmatine transport via diffusion (extracellular to periplasm) | agmatinium(2+) [extracellular space] ⇌ agmatinium(2+) [periplasm] | several | - | OEPKEBMM_03523 or OEPKEBMM_02786 or OEPKEBMM_02371 or OEPKEBMM_01445 | -
L-alanine transport via diffusion (extracellular to periplasm) | L-alanine [extracellular space] ⇌ L-alanine [periplasm] | several | - | OEPKEBMM_03523 or OEPKEBMM_02371 or OEPKEBMM_01445 or OEPKEBMM_02786 | -
beta-alanine transport via diffusion (extracellular to periplasm) | beta-alanine [extracellular space] ⇌ beta-alanine [periplasm] | several | - | OEPKEBMM_03523 or OEPKEBMM_02786 or OEPKEBMM_02371 or OEPKEBMM_01445 | -
D-Alanine transport via diffusion (extracellular to periplasm) | D-alanine [extracellular space] ⇌ D-alanine [periplasm] | several | - | OEPKEBMM_03523 or OEPKEBMM_02786 or OEPKEBMM_02371 or OEPKEBMM_01445 | -
2-O-alpha-mannosyl-D-glycerate transport via diffusion (extracellular to periplasm) | 2-(alpha-D-mannosyl)-D-glycerate [extracellular space] ⇌ 2-(alpha-D-mannosyl)-D-glycerate [periplasm] | several | - | OEPKEBMM_03523 or OEPKEBMM_02786 or OEPKEBMM_02371 or OEPKEBMM_01445 | -
AMP transport via diffusion (extracellular to periplasm) | adenosine 5'-monophosphate(2-) [extracellular space] ⇌ adenosine 5'-monophosphate(2-) [periplasm] | several | - | OEPKEBMM_01445 or OEPKEBMM_03523 or OEPKEBMM_02786 or OEPKEBMM_02371 | -
D-fructuronate transport via diffusion (extracellular) | D-fructofuranuronate [extracellular space] ⇌ D-fructofuranuronate [periplasm] | several | - | OEPKEBMM_03523 or OEPKEBMM_02786 or OEPKEBMM_02371 or OEPKEBMM_01445 | -
L-arabinose transport via diffusion (extracellular to periplasm) | aldehydo-L-arabinose [extracellular space] ⇌ aldehydo-L-arabinose [periplasm] | several | - | OEPKEBMM_03523 or OEPKEBMM_02786 or OEPKEBMM_02371 or OEPKEBMM_01445 | -
L-arginine transport via diffusion (extracellular to periplasm) | L-argininium(1+) [extracellular space] ⇌ L-argininium(1+) [periplasm] | several | - | OEPKEBMM_03523 or OEPKEBMM_02786 or OEPKEBMM_02371 or OEPKEBMM_01445 | -
L-ascorbate transport via diffusion (extracellular to periplasm) | L-ascorbic acid [extracellular space] ⇌ L-ascorbic acid [periplasm] | several | - | OEPKEBMM_03523 or OEPKEBMM_02786 or OEPKEBMM_02371 or OEPKEBMM_01445 | -
D-glycerate transport via diffusion (extracellular to periplasm) | D-glycerate [extracellular space] ⇌ D-glycerate [periplasm] | several | - | OEPKEBMM_03523 or OEPKEBMM_02786 or OEPKEBMM_02371 or OEPKEBMM_01445 | -
Butyrate transport via diffusion (extracellular to periplasm) | butyrate [extracellular space] ⇌ butyrate [periplasm] | several | - | OEPKEBMM_03523 or OEPKEBMM_02786 or OEPKEBMM_02371 or OEPKEBMM_01445 | -
choline transport via diffusion (extracellular to periplasm) | choline [extracellular space] ⇌ choline [periplasm] | several | - | OEPKEBMM_03523 or OEPKEBMM_02786 or OEPKEBMM_02371 or OEPKEBMM_01445 | -
S-methyl-L-methionine transport via diffusion (extracellular to periplasm) | S-methyl-L-methionine [extracellular space] ⇌ S-methyl-L-methionine [periplasm] | several | - | OEPKEBMM_03523 or OEPKEBMM_02786 or OEPKEBMM_02371 or OEPKEBMM_01445 | -
iron (III) transport via diffusion (extracellular to periplasm) | iron(3+) [extracellular space] ⇌ iron(3+) [periplasm] | several | - | OEPKEBMM_03523 or OEPKEBMM_02786 or OEPKEBMM_02371 or OEPKEBMM_01445 | -
magnesium (Mg+2) transport via diffusion (extracellular to periplasm) | magnesium(2+) [extracellular space] ⇌ magnesium(2+) [periplasm] | several | - | OEPKEBMM_03523 or OEPKEBMM_02786 or OEPKEBMM_02371 or OEPKEBMM_01445 | -
zinc (Zn+2) transport via diffusion (extracellular to periplasm) | zinc(2+) [extracellular space] ⇌ zinc(2+) [periplasm] | several | - | OEPKEBMM_03523 or OEPKEBMM_02786 or OEPKEBMM_02371 or OEPKEBMM_01445 | -
cadmium (Cd+2) transport via diffusion (extracellular to periplasm) | cadmium(2+) [extracellular space] ⇌ cadmium(2+) [periplasm] | several | - | OEPKEBMM_03523 or OEPKEBMM_02786 or OEPKEBMM_02371 or OEPKEBMM_01445 | -
CO2 transport via diffusion (extracellular to periplasm) | CO2 [extracellular space] ⇌ CO2 [periplasm] | several | - | OEPKEBMM_03523 or OEPKEBMM_02786 or OEPKEBMM_02371 or OEPKEBMM_01445 | -
L-carnitine transport via diffusion (extracellular to periplasm) | (R)-carnitine [extracellular space] ⇌ (R)-carnitine [periplasm] | several | - | OEPKEBMM_03523 or OEPKEBMM_02786 or OEPKEBMM_02371 or OEPKEBMM_01445 | -
cobalt (Co+2) transport via diffusion (extracellular to periplasm) | cobalt(2+) [extracellular space] ⇌ cobalt(2+) [periplasm] | several | - | OEPKEBMM_03523 or OEPKEBMM_02786 or OEPKEBMM_02371 or OEPKEBMM_01445 | -
deoxyinosine transport via diffusion (extracellular to periplasm) | 2'-deoxyinosine [extracellular space] ⇌ 2'-deoxyinosine [periplasm] | several | - | OEPKEBMM_03523 or OEPKEBMM_02786 or OEPKEBMM_02371 or OEPKEBMM_01445 | -
dIMP transport via diffusion (extracellular to periplasm) | 2'-deoxyinosine 5'-phosphate(2-) [extracellular space] ⇌ 2'-deoxyinosine 5'-phosphate(2-) [periplasm] | several | - | OEPKEBMM_03523 or OEPKEBMM_02786 or OEPKEBMM_02371 or OEPKEBMM_01445 | -
Dimethyl sulfide transport via diffusion (extracellular to periplasm) | dimethyl sulfide [extracellular space] ⇌ dimethyl sulfide [periplasm] | several | - | OEPKEBMM_03523 or OEPKEBMM_02786 or OEPKEBMM_02371 or OEPKEBMM_01445 | -
cytosine transport via diffusion (extracellular to periplasm) | cytosine [extracellular space] ⇌ cytosine [periplasm] | several | - | OEPKEBMM_03523 or OEPKEBMM_02786 or OEPKEBMM_02371 or OEPKEBMM_01445 | -
Cyanate transport via diffusion (extracellular to periplasm) | cyanate [extracellular space] ⇌ cyanate [periplasm] | several | - | OEPKEBMM_01445 or OEPKEBMM_03523 or OEPKEBMM_02786 or OEPKEBMM_02371 | -
mercury (Hg+2) transport via diffusion (extracellular to periplasm) | mercury(2+) [extracellular space] ⇌ mercury(2+) [periplasm] | several | - | OEPKEBMM_03523 or OEPKEBMM_02786 or OEPKEBMM_02371 or OEPKEBMM_01445 | -
xanthosine transport via diffusion (extracellular to periplasm) | xanthosine [extracellular space] ⇌ xanthosine [periplasm] | several | - | OEPKEBMM_03523 or OEPKEBMM_02786 or OEPKEBMM_02371 or OEPKEBMM_01445 | -
L-cysteine transport via diffusion (extracellular to periplasm) | L-cysteine zwitterion [extracellular space] ⇌ L-cysteine zwitterion [periplasm] | several | - | OEPKEBMM_03523 or OEPKEBMM_02786 or OEPKEBMM_02371 or OEPKEBMM_01445 | -
cytidine transport via diffusion (extracellular to periplasm) | cytidine [extracellular space] ⇌ cytidine [periplasm] | several | - | OEPKEBMM_03523 or OEPKEBMM_02786 or OEPKEBMM_02371 or OEPKEBMM_01445 | -
Dihydroxyacetone transport via diffusion (extracellular to periplasm) | dihydroxyacetone [extracellular space] ⇌ dihydroxyacetone [periplasm] | several | - | OEPKEBMM_03523 or OEPKEBMM_02786 or OEPKEBMM_02371 or OEPKEBMM_01445 | -
ethanol transport via diffusion (extracellular to periplasm) | ethanol [extracellular space] ⇌ ethanol [periplasm] | several | - | OEPKEBMM_03523 or OEPKEBMM_02786 or OEPKEBMM_02371 or OEPKEBMM_01445 | -
Decanoate transport via diffusion (extracellular to periplasm) | decanoate [extracellular space] ⇌ decanoate [periplasm] | several | - | OEPKEBMM_03523 or OEPKEBMM_02786 or OEPKEBMM_02371 or OEPKEBMM_01445 | -
acetoacetate transport via diffusion (extracellular to periplasm) | acetoacetate [extracellular space] ⇌ acetoacetate [periplasm] | several | - | OEPKEBMM_03523 or OEPKEBMM_02786 or OEPKEBMM_02371 or OEPKEBMM_01445 | -
deoxyguanosine transport via diffusion (extracellular to periplasm) | 2'-deoxyguanosine [extracellular space] ⇌ 2'-deoxyguanosine [periplasm] | several | - | OEPKEBMM_03523 or OEPKEBMM_02786 or OEPKEBMM_02371 or OEPKEBMM_01445 | -
h2s transport via diffusion (extracellular to periplasm) | hydrogen sulfide [extracellular space] ⇌ hydrogen sulfide [periplasm] | several | - | OEPKEBMM_02371 or OEPKEBMM_01445 or OEPKEBMM_03523 or OEPKEBMM_02786 | -
tyramine transport via diffusion (extracellular to periplasm) | tyraminium [extracellular space] ⇌ tyraminium [periplasm] | several | - | OEPKEBMM_03523 or OEPKEBMM_02786 or OEPKEBMM_02371 or OEPKEBMM_01445 | -
CMP transport via diffusion (extracellular to periplasm) | cytidine 5'-monophosphate(2-) [extracellular space] ⇌ cytidine 5'-monophosphate(2-) [periplasm] | several | - | OEPKEBMM_03523 or OEPKEBMM_02786 or OEPKEBMM_02371 or OEPKEBMM_01445 | -
dUMP transport via diffusion (extracellular to periplasm) | dUMP(2-) [extracellular space] ⇌ dUMP(2-) [periplasm] | several | - | OEPKEBMM_03523 or OEPKEBMM_02786 or OEPKEBMM_02371 or OEPKEBMM_01445 | -
XMP transport via diffusion (extracellular to periplasm) | 5'-xanthylate(2-) [extracellular space] ⇌ 5'-xanthylate(2-) [periplasm] | several | - | OEPKEBMM_03523 or OEPKEBMM_02786 or OEPKEBMM_02371 or OEPKEBMM_01445 | -
formaldehyde transport via diffusion (extracellular to periplasm) | formaldehyde [extracellular space] ⇌ formaldehyde [periplasm] | several | - | OEPKEBMM_03523 or OEPKEBMM_02786 or OEPKEBMM_02371 or OEPKEBMM_01445 | -
copper (Cu+2) transport via diffusion (extracellular to periplasm) | copper(2+) [extracellular space] ⇌ copper(2+) [periplasm] | several | - | OEPKEBMM_02371 or OEPKEBMM_01445 or OEPKEBMM_03523 or OEPKEBMM_02786 | -
chloride (Cl-1) transport via diffusion (extracellular to periplasm) | chloride [extracellular space] ⇌ chloride [periplasm] | several | - | OEPKEBMM_03523 or OEPKEBMM_02786 or OEPKEBMM_02371 or OEPKEBMM_01445 | -
D-cysteine transport via diffusion (extracellular to periplasm) | D-cysteine zwitterion [extracellular space] ⇌ D-cysteine zwitterion [periplasm] | several | - | OEPKEBMM_03523 or OEPKEBMM_02786 or OEPKEBMM_02371 or OEPKEBMM_01445 | -
GMP transport via diffusion (extracellular to periplasm) | guanosine 5'-monophosphate(2-) [extracellular space] ⇌ guanosine 5'-monophosphate(2-) [periplasm] | several | - | OEPKEBMM_01445 or OEPKEBMM_03523 or OEPKEBMM_02786 or OEPKEBMM_02371 | -
IMP transport via diffusion (extracellular to periplasm) | IMP(2-) [extracellular space] ⇌ IMP(2-) [periplasm] | several | - | OEPKEBMM_03523 or OEPKEBMM_02786 or OEPKEBMM_02371 or OEPKEBMM_01445 | -
glycero-3-phospho-1-inositol transport via diffusion (extracellular to periplasm) | 1-(sn-glycero-3-O-phosphonato)-1D-myo-inositol [extracellular space] ⇌ 1-(sn-glycero-3-O-phosphonato)-1D-myo-inositol [periplasm] | several | - | OEPKEBMM_03523 or OEPKEBMM_02786 or OEPKEBMM_02371 or OEPKEBMM_01445 | -
glycerophoglycerol transport via diffusion (extracellular to periplasm) | sn-glycero-3-phosphoglycerol(1-) [extracellular space] ⇌ sn-glycero-3-phosphoglycerol(1-) [periplasm] | several | - | OEPKEBMM_03523 or OEPKEBMM_02786 or OEPKEBMM_02371 or OEPKEBMM_01445 | -
glycero-3-phosphoethanolamine transport via diffusion (extracellular to periplasm) | glycerophosphatidylethanolamine [extracellular space] ⇌ glycerophosphatidylethanolamine [periplasm] | several | - | OEPKEBMM_02786 or OEPKEBMM_02371 or OEPKEBMM_01445 or OEPKEBMM_03523 | -
glycero-3-phosphocholine transport via diffusion (extracellular to periplasm) | choline alfoscerate [extracellular space] ⇌ choline alfoscerate [periplasm] | several | - | OEPKEBMM_03523 or OEPKEBMM_02786 or OEPKEBMM_02371 or OEPKEBMM_01445 | -
UMP transport via diffusion (extracellular to periplasm) | uridine 5'-monophosphate(2-) [extracellular space] ⇌ uridine 5'-monophosphate(2-) [periplasm] | several | - | OEPKEBMM_02786 or OEPKEBMM_02371 or OEPKEBMM_01445 or OEPKEBMM_03523 | -
D-glucose 1-phosphate transport via diffusion | D-glucopyranose 1-phosphate(2-) [extracellular space] ⇌ D-glucopyranose 1-phosphate(2-) [periplasm] | several | - | OEPKEBMM_03523 or OEPKEBMM_02786 or OEPKEBMM_02371 or OEPKEBMM_01445 | -
shikimate transport via diffusion (extracellular to periplasm) | shikimate [extracellular space] ⇌ shikimate [periplasm] | several | - | OEPKEBMM_03523 or OEPKEBMM_02786 or OEPKEBMM_02371 or OEPKEBMM_01445 | -
Manganese (Mn+2) transport via diffusion (extracellular to periplasm) | manganese(2+) [extracellular space] ⇌ manganese(2+) [periplasm] | several | - | OEPKEBMM_03523 or OEPKEBMM_02786 or OEPKEBMM_02371 or OEPKEBMM_01445 | -
D-galactose 1-phosphate transport via diffusion (extracellular to periplasm) | alpha-D-galactose 1-phosphate(2-) [extracellular space] ⇌ alpha-D-galactose 1-phosphate(2-) [periplasm] | several | - | OEPKEBMM_03523 or OEPKEBMM_02786 or OEPKEBMM_02371 or OEPKEBMM_01445 | -
superoxide anion transport via diffusion (extracellular to periplasm) | superoxide [extracellular space] ⇌ superoxide [periplasm] | several | - | OEPKEBMM_02371 or OEPKEBMM_01445 or OEPKEBMM_03523 or OEPKEBMM_02786 | -
L-homoserine transport via diffusion (extracellular to periplasm) | L-homoserine [extracellular space] ⇌ L-homoserine [periplasm] | several | - | OEPKEBMM_03523 or OEPKEBMM_02786 or OEPKEBMM_02371 or OEPKEBMM_01445 | -
SO2 transport via diffusion (extracellular to periplasm) | sulfur dioxide [extracellular space] ⇌ sulfur dioxide [periplasm] | several | - | OEPKEBMM_03523 or OEPKEBMM_02786 or OEPKEBMM_02371 or OEPKEBMM_01445 | -
dAMP transport via diffusion (extracellular to periplasm) | 2'-deoxyadenosine 5'-monophosphate(2-) [extracellular space] ⇌ 2'-deoxyadenosine 5'-monophosphate(2-) [periplasm] | several | - | OEPKEBMM_03523 or OEPKEBMM_02786 or OEPKEBMM_02371 or OEPKEBMM_01445 | -
dCMP transport via diffusion (extracellular to periplasm) | 2'-deoxycytosine 5'-monophosphate(2-) [extracellular space] ⇌ 2'-deoxycytosine 5'-monophosphate(2-) [periplasm] | several | - | OEPKEBMM_03523 or OEPKEBMM_02786 or OEPKEBMM_02371 or OEPKEBMM_01445 | -
dGMP transport via diffusion (extracellular to periplasm) | 2'-deoxyguanosine 5'-monophosphate(2-) [extracellular space] ⇌ 2'-deoxyguanosine 5'-monophosphate(2-) [periplasm] | several | - | OEPKEBMM_03523 or OEPKEBMM_02786 or OEPKEBMM_02371 or OEPKEBMM_01445 | -
dTMP transport via diffusion (extracellular to periplasm) | dTMP(2-) [extracellular space] ⇌ dTMP(2-) [periplasm] | several | - | OEPKEBMM_03523 or OEPKEBMM_02786 or OEPKEBMM_02371 or OEPKEBMM_01445 | -
O-Acetyl-L-serine transport via diffusion (extracellular to periplasm) | O-acetyl-L-serine [extracellular space] ⇌ O-acetyl-L-serine [periplasm] | several | - | OEPKEBMM_02371 or OEPKEBMM_01445 or OEPKEBMM_03523 or OEPKEBMM_02786 | -
D-alanyl-D-alanine (DalaDala) transport via diffusion (extracellular to periplasm) | D-alanyl-D-alanine zwitterion [extracellular space] ⇌ D-alanyl-D-alanine zwitterion [periplasm] | several | - | OEPKEBMM_03523 or OEPKEBMM_02786 or OEPKEBMM_02371 or OEPKEBMM_01445 | -
Malate transport via diffusion (extracellular to periplasm) | (S)-malate(2-) [extracellular space] ⇌ (S)-malate(2-) [periplasm] | several | - | OEPKEBMM_03523 or OEPKEBMM_02786 or OEPKEBMM_02371 or OEPKEBMM_01445 | -
nitrate transport via diffusion (extracellular to periplasm) | nitrate [extracellular space] ⇌ nitrate [periplasm] | several | - | OEPKEBMM_02371 or OEPKEBMM_03523 or OEPKEBMM_02786 or OEPKEBMM_01445 | -
ribose transport via diffusion (extracellular to periplasm) | D-ribofuranose [extracellular space] ⇌ D-ribofuranose [periplasm] | several | - | OEPKEBMM_03523 or OEPKEBMM_02786 or OEPKEBMM_02371 or OEPKEBMM_01445 | -
Thiamine transport via diffusion (extracellular to periplasm) | thiamine(1+) [extracellular space] ⇌ thiamine(1+) [periplasm] | several | - | OEPKEBMM_03523 or OEPKEBMM_02786 or OEPKEBMM_02371 or OEPKEBMM_01445 | -
L-xylulose transport via diffusion (extracellular to periplasm) | L-xylulose [extracellular space] ⇌ L-xylulose [periplasm] | several | - | OEPKEBMM_03523 or OEPKEBMM_02786 or OEPKEBMM_02371 or OEPKEBMM_01445 | -
Allose transport via diffusion (extracellular to periplasm) | aldehydo-D-allose [extracellular space] ⇌ aldehydo-D-allose [periplasm] | several | - | OEPKEBMM_02786 or OEPKEBMM_03523 or OEPKEBMM_02371 or OEPKEBMM_01445 | -
dihydroxyphenylacetaldehyde transport via diffusion (extracellular to periplasm) | 3,4-dihydroxyphenylacetaldehyde [extracellular space] ⇌ 3,4-dihydroxyphenylacetaldehyde [periplasm] | several | - | OEPKEBMM_03523 or OEPKEBMM_02786 or OEPKEBMM_02371 or OEPKEBMM_01445 | -
L-proline transport via diffusion (extracellular to periplasm) | L-proline [extracellular space] ⇌ L-proline [periplasm] | several | - | OEPKEBMM_02371 or OEPKEBMM_01445 or OEPKEBMM_03523 or OEPKEBMM_02786 | -
guanosine transport via diffusion (extracellular to periplasm) | guanosine [extracellular space] ⇌ guanosine [periplasm] | several | - | OEPKEBMM_03523 or OEPKEBMM_02786 or OEPKEBMM_02371 or OEPKEBMM_01445 | -
D-sorbitol transport via diffusion (extracellular to periplasm) | D-glucitol [extracellular space] ⇌ D-glucitol [periplasm] | several | - | OEPKEBMM_03523 or OEPKEBMM_02786 or OEPKEBMM_02371 or OEPKEBMM_01445 | -
formate transport via diffusion (extracellular to periplasm) | formate [extracellular space] ⇌ formate [periplasm] | several | - | OEPKEBMM_03523 or OEPKEBMM_02786 or OEPKEBMM_02371 or OEPKEBMM_01445 | -
alpha-ketoglutarate transport via diffusion (extracellular to periplasm) | 2-oxoglutarate(2-) [extracellular space] ⇌ 2-oxoglutarate(2-) [periplasm] | several | - | OEPKEBMM_03523 or OEPKEBMM_02786 or OEPKEBMM_02371 or OEPKEBMM_01445 | -
allantoin transport via diffusion (extracellular to periplasm) | 1-(5-hydroxy-2-oxo-2,3-dihydroimidazol-4-yl)urea [extracellular space] ⇌ 1-(5-hydroxy-2-oxo-2,3-dihydroimidazol-4-yl)urea [periplasm] | several | - | OEPKEBMM_03523 or OEPKEBMM_02786 or OEPKEBMM_02371 or OEPKEBMM_01445 | -
L-asparagine transport via diffusion (extracellular to periplasm) | L-asparagine [extracellular space] ⇌ L-asparagine [periplasm] | several | - | OEPKEBMM_03523 or OEPKEBMM_02786 or OEPKEBMM_02371 or OEPKEBMM_01445 | -
propanal transport via diffusion (extracellular to periplasm) | propanal [extracellular space] ⇌ propanal [periplasm] | several | - | OEPKEBMM_03523 or OEPKEBMM_02786 or OEPKEBMM_02371 or OEPKEBMM_01445 | -
calcium (Ca+2) transport via diffusion (extracellular to periplasm) | calcium(2+) [extracellular space] ⇌ calcium(2+) [periplasm] | several | 3.6.3.8 | OEPKEBMM_03523 or OEPKEBMM_02786 or OEPKEBMM_02371 or OEPKEBMM_01445 | -
copper (Cu+1) transport via diffusion (extracellular to periplasm) | copper(1+) [extracellular space] ⇌ copper(1+) [periplasm] | several | - | OEPKEBMM_03523 or OEPKEBMM_02786 or OEPKEBMM_02371 or OEPKEBMM_01445 | -
(R)-Propane-1,2-diol transport via diffusion (extracellular to periplasm) | (R)-propane-1,2-diol [extracellular space] ⇌ (R)-propane-1,2-diol [periplasm] | several | - | OEPKEBMM_03523 or OEPKEBMM_02786 or OEPKEBMM_02371 or OEPKEBMM_01445 | -
L-Prolinylglycine transport via diffusion (extracellular to periplasm) | L-prolinylglycine zwitterion [extracellular space] ⇌ L-prolinylglycine zwitterion [periplasm] | several | - | OEPKEBMM_03523 or OEPKEBMM_02786 or OEPKEBMM_02371 or OEPKEBMM_01445 | -
fructose 6-phosphate transport via diffusion (extracellular to periplasm) | beta-D-fructofuranose 6-phosphate(2-) [extracellular space] ⇌ beta-D-fructofuranose 6-phosphate(2-) [periplasm] | several | - | OEPKEBMM_03523 or OEPKEBMM_02786 or OEPKEBMM_02371 or OEPKEBMM_01445 | -
D-glucosamine 6-phosphate transport via diffusion (extracellular to periplasm) | alpha-D-glucosamine 6-phosphate(1-) [extracellular space] ⇌ alpha-D-glucosamine 6-phosphate(1-) [periplasm] | several | - | OEPKEBMM_03523 or OEPKEBMM_02786 or OEPKEBMM_02371 or OEPKEBMM_01445 | -
L-Cysteinylglycine transport via diffusion (extracellular to periplasm) | L-cysteinylglycine zwitterion [extracellular space] ⇌ L-cysteinylglycine zwitterion [periplasm] | several | - | OEPKEBMM_03523 or OEPKEBMM_02786 or OEPKEBMM_02371 or OEPKEBMM_01445 | -
glutathione (ox) transport via diffusion (extracellular to periplasm) | glutathione disulfide(2-) [extracellular space] ⇌ glutathione disulfide(2-) [periplasm] | several | - | OEPKEBMM_03523 or OEPKEBMM_02786 or OEPKEBMM_02371 or OEPKEBMM_01445 | -
glutathione transport via diffusion (extracellular to periplasm) | glutathionate(1-) [extracellular space] ⇌ glutathionate(1-) [periplasm] | several | - | OEPKEBMM_03523 or OEPKEBMM_02786 or OEPKEBMM_02371 or OEPKEBMM_01445 | -
L-galactonate transport via diffusion (extracellular to periplasm) | L-galactonate [extracellular space] ⇌ L-galactonate [periplasm] | several | - | OEPKEBMM_01445 or OEPKEBMM_02371 or OEPKEBMM_02786 or OEPKEBMM_03523 | -
D-Malate transport via diffusion (extracellular to periplasm) | (R)-malate(2-) [extracellular space] ⇌ (R)-malate(2-) [periplasm] | several | - | OEPKEBMM_02371 or OEPKEBMM_01445 or OEPKEBMM_03523 or OEPKEBMM_02786 | -
Orotate transport via diffusion (extracellular to periplasm) | orotate [extracellular space] ⇌ orotate [periplasm] | several | - | OEPKEBMM_02371 or OEPKEBMM_02786 or OEPKEBMM_01445 or OEPKEBMM_03523 | -
5-Dehydro-D-gluconate transport via diffusion (extracellular to periplasm) | 5-dehydro-D-gluconate [extracellular space] ⇌ 5-dehydro-D-gluconate [periplasm] | several | - | OEPKEBMM_02371 or OEPKEBMM_03523 or OEPKEBMM_02786 or OEPKEBMM_01445 | -
tungstate transport via diffusion (extracellular to periplasm) | tungstate [extracellular space] ⇌ tungstate [periplasm] | several | - | OEPKEBMM_02786 or OEPKEBMM_01445 or OEPKEBMM_02371 or OEPKEBMM_03523 | -
5-Methylthio-D-ribose transport via proton diffusion (extracellular to periplasm) | S-methyl-5-thio-D-ribofuranose [extracellular space] ⇌ S-methyl-5-thio-D-ribofuranose [periplasm] | several | - | OEPKEBMM_02371 or OEPKEBMM_02786 or OEPKEBMM_01445 or OEPKEBMM_03523 | -
propionate transport via diffusion | propionate [extracellular space] ⇌ propionate [periplasm] | several | - | OEPKEBMM_03523 or OEPKEBMM_02371 or OEPKEBMM_02786 or OEPKEBMM_01445 | -
psicoselysine transporter via diffusion (extracellular) | psicosyllysine(1+) [extracellular space] ⇌ psicosyllysine(1+) [periplasm] | several | - | OEPKEBMM_02786 or OEPKEBMM_01445 or OEPKEBMM_02371 or OEPKEBMM_03523 | -
thymine transport via diffusion (extracellular to periplasm) | thymine [extracellular space] ⇌ thymine [periplasm] | several | - | OEPKEBMM_03523 or OEPKEBMM_02371 or OEPKEBMM_01445 or OEPKEBMM_02786 | -
L-alanyl-D-glutamate transport via diffusion (extracellular to periplasm) | L-alanyl-D-glutamate(1-) [extracellular space] ⇌ L-alanyl-D-glutamate(1-) [periplasm] | several | - | OEPKEBMM_01445 or OEPKEBMM_02371 or OEPKEBMM_03523 or OEPKEBMM_02786 | -
3-hydroxypropionate transport via diffusion (extracellular to periplasm) | 3-hydroxypropionate [extracellular space] ⇌ 3-hydroxypropionate [periplasm] | several | - | OEPKEBMM_02371 or OEPKEBMM_02786 or OEPKEBMM_01445 or OEPKEBMM_03523 | -
Minocycline transport via diffusion (extracellular to periplasm) | minocycline zwitterion [extracellular space] ⇌ minocycline zwitterion [periplasm] | several | - | OEPKEBMM_02371 or OEPKEBMM_03523 or OEPKEBMM_02786 or OEPKEBMM_01445 | -
Doxorubicin transport via diffusion (extracellular to periplasm) | doxorubicin [extracellular space] ⇌ doxorubicin [periplasm] | several | - | OEPKEBMM_02786 or OEPKEBMM_01445 or OEPKEBMM_02371 or OEPKEBMM_03523 | -
selenate transport via diffusion (extracellular to periplasm) | selenate [extracellular space] ⇌ selenate [periplasm] | several | - | OEPKEBMM_02371 or OEPKEBMM_02786 or OEPKEBMM_01445 or OEPKEBMM_03523 | -
Methanol transport via diffusion (extracellular to periplasm) | methanol [extracellular space] ⇌ methanol [periplasm] | several | - | OEPKEBMM_02786 or OEPKEBMM_02371 or OEPKEBMM_01445 or OEPKEBMM_03523 | -
Tetracycline transport via diffusion (extracellular to periplasm) | tetracycline zwitterion [extracellular space] ⇌ tetracycline zwitterion [periplasm] | several | - | OEPKEBMM_02786 or OEPKEBMM_03523 or OEPKEBMM_02371 or OEPKEBMM_01445 | -
Chloramphenicol transport via diffusion (extracellular to periplasm) | chloramphenicol [extracellular space] ⇌ chloramphenicol [periplasm] | several | - | OEPKEBMM_01445 or OEPKEBMM_02786 or OEPKEBMM_02371 or OEPKEBMM_03523 | -
L-alanyl-L-glutamate transport via diffusion (extracellular to periplasm) | L-alanyl-L-glutamate(1-) [extracellular space] ⇌ L-alanyl-L-glutamate(1-) [periplasm] | several | - | OEPKEBMM_02371 or OEPKEBMM_03523 or OEPKEBMM_02786 or OEPKEBMM_01445 | -
selenite transport via diffusion (extracellular to periplasm) | selenite(2-) [extracellular space] ⇌ selenite(2-) [periplasm] | several | - | OEPKEBMM_02371 or OEPKEBMM_02786 or OEPKEBMM_01445 or OEPKEBMM_03523 | -
D-tartrate transport via diffusion (extracellular to periplasm) | D-tartrate(2-) [extracellular space] ⇌ D-tartrate(2-) [periplasm] | several | - | OEPKEBMM_02371 or OEPKEBMM_01445 or OEPKEBMM_03523 or OEPKEBMM_02786 | -
Biotin transport via diffusion (extracellular to periplasm) | biotinate [extracellular space] ⇌ biotinate [periplasm] | several | - | OEPKEBMM_01445 or OEPKEBMM_02371 or OEPKEBMM_03523 or OEPKEBMM_02786 | -
arbutin transport via diffusion (extracellular to periplasm) | hydroquinone O-beta-D-glucopyranoside [extracellular space] → hydroquinone O-beta-D-glucopyranoside [periplasm] | several | - | OEPKEBMM_01445 or OEPKEBMM_02786 or OEPKEBMM_02371 or OEPKEBMM_03523 | -
pyridoxal transport via diffusion (extracellular) | pyridoxal [extracellular space] ⇌ pyridoxal [periplasm] | several | - | OEPKEBMM_01445 or OEPKEBMM_02786 or OEPKEBMM_02371 or OEPKEBMM_03523 | -
pyridoxine transport via diffusion (extracellular) | pyridoxine [extracellular space] ⇌ pyridoxine [periplasm] | several | - | OEPKEBMM_01445 or OEPKEBMM_02786 or OEPKEBMM_02371 or OEPKEBMM_03523 | -
D-xylonate transport via diffusion (extracellular) | D-xylonate [extracellular space] ⇌ D-xylonate [periplasm] | several | - | OEPKEBMM_02371 or OEPKEBMM_02786 or OEPKEBMM_01445 | -
pyridoxamine transport via diffusion (extracellular) | pyridoxaminium(1+) [extracellular space] ⇌ pyridoxaminium(1+) [periplasm] | several | - | OEPKEBMM_01445 or OEPKEBMM_02786 or OEPKEBMM_02371 or OEPKEBMM_03523 | -
Pseudouridine transport via diffusion (extracellular to periplasm) | pseudouridine [extracellular space] ⇌ pseudouridine [periplasm] | several | - | OEPKEBMM_02786 or OEPKEBMM_02371 or OEPKEBMM_01445 or OEPKEBMM_03523 | -
chitobiose transport via diffusion (extracellular to periplasm) | N,N'-diacetylchitobiose [extracellular space] ⇌ N,N'-diacetylchitobiose [periplasm] | several | - | OEPKEBMM_01445 or OEPKEBMM_02786 or OEPKEBMM_02371 or OEPKEBMM_03523 or OEPKEBMM_03081 | -
D-carnitine transport via diffusion (extracellular to periplasm) | (S)-carnitine [extracellular space] ⇌ (S)-carnitine [periplasm] | several | - | OEPKEBMM_02371 or OEPKEBMM_01445 or OEPKEBMM_03523 or OEPKEBMM_02786 | -
Cellobiose transport via diffusion (extracellular to periplasm) | cellobiose [extracellular space] ⇌ cellobiose [periplasm] | several | - | OEPKEBMM_03523 or OEPKEBMM_02371 or OEPKEBMM_02786 or OEPKEBMM_01445 | -
uric acid transport | 7H-purine-2,6,8-triol [extracellular space] ⇌ 7H-purine-2,6,8-triol [periplasm] | several | - | OEPKEBMM_01445 or OEPKEBMM_03523 or OEPKEBMM_02786 or OEPKEBMM_02371 | -
Fluoride transport via diffusion | fluoride [periplasm] ⇌ fluoride [extracellular space] | several | - | OEPKEBMM_03523 or OEPKEBMM_02786 or OEPKEBMM_01445 or OEPKEBMM_02371 | -
L cystine transport via diffusion extracellular to periplasm | L-cystine [extracellular space] ⇌ L-cystine [periplasm] | several | - | OEPKEBMM_02786 or OEPKEBMM_03523 or OEPKEBMM_02371 or OEPKEBMM_01445 | -
Quinate transport via diffusion (extracellular to periplasm) | (-)-quinic acid [extracellular space] ⇌ (-)-quinic acid [periplasm] | several | - | OEPKEBMM_01445 or OEPKEBMM_02371 or OEPKEBMM_03523 or OEPKEBMM_02786 | -